AGORA2 Salmonella enterica subsp enterica serovar Infantis str SARB27: Plant polysaccharide degradation
Organism: Salmonella enterica subsp enterica serovar Infantis str SARB27
6 reactions and 4 genes.

reaction | equation | compartment | EC | gene rule | PMID
ABGAFT: UDP-apiose:apigenin 7-O-beta-D-glucoside 2-O-beta-D-apiofuranosyltransferase | Apigenin 7-O-beta-D-glucoside + UDP-apiose <-> Apigenin 7-O-[beta-D-apiosyl-(1->2)-beta-D-glucoside] + H+ + UDP | cytosol | - | SEENIN0B_RS08780 | -
ARABASE3epp: arabinotriose arabinosidase, periplasmatic | Arabinotriose + 2 H2O -> 3 L-arabinose | periplasm | - | - | -
ARABPT: ATP:L-arabinose 1-phosphotransferase | L-arabinose + ATP <-> ADP + beta-L-Arabinose 1-phosphate | cytosol | - | SEENIN0B_RS25875 or WP_000143973.1 | -
GALS3: a-galactosidase (melibiose) | H2O + Melibiose -> D-Galactose + D-glucose | cytosol | 3.2.1.22 | SEENIN0B_RS27125 | -
STYSGH: a-galactosidase (stachyose) | H2O + Stachyose <-> D-Galactose + Raffinose | cytosol | 3.2.1.22 | SEENIN0B_RS27125 | -
RAFGH: Raffinose galactohydrolase | H2O + Raffinose -> D-Galactose + Sucrose | cytosol | 3.2.1.22 | SEENIN0B_RS27125 | -

Genes: SEENIN0B_RS08780, SEENIN0B_RS25875, WP_000143973.1, SEENIN0B_RS27125